Starch and sucrose metabolism in Brucella abortus (strain S19)
Subsystem of Path2Models BMID000000140837, a genome-scale metabolic model of Brucella abortus (strain S19). It holds 9 reactions and 10 genes.
The model assigns no subsystems; reactions are grouped by the KEGG pathway of their KEGG reaction, so a group may be only a fragment of its pathway. Arrows are two-way because the pipeline did not curate directions.

1. alpha-D-Glucose 6-phosphate ketol-isomerase, EC 5.3.1.9
   beta-D-fructofuranose 6-phosphate(2-) <-> alpha-D-glucose 6-phosphate(2-)  (intracellular)
   Genes: BAbS19_I02860 or MetaCyc_GHI6_281_MONOMER

2. alpha-D-Glucose 1-phosphate 1,6-phosphomutase, EC 5.4.2.10, 5.4.2.2, 5.4.2.5, 5.4.2.6, 5.4.2.8
   alpha-D-glucose 6-phosphate(2-) <-> alpha-D-glucose 1-phosphate(2-)  (intracellular)
   Genes: BAbS19_I00530 or MetaCyc_GHI6_54_MONOMER

3. UTP:alpha-D-glucose-1-phosphate uridylyltransferase, EC 2.7.7.9
   H(+) + diphosphate(3-) + UDP-D-glucose(2-) <-> H(+) + UTP (3-) + alpha-D-glucose 1-phosphate(2-)  (intracellular)
   Genes: BAbS19_II00650 or MetaCyc_GHI6_2122_MONOMER

4. UDP-glucose glucophosphohydrolase, EC 3.6.1.45, 3.6.1.8, 3.6.1.9
   H2O + UDP-D-glucose(2-) <-> 2 H(+) + UMP(2-) + alpha-D-glucose 1-phosphate(2-)  (intracellular)
   Genes: BAbS19_I10100

5. ATP:alpha-D-glucose 6-phosphotransferase, EC 2.7.1.1, 2.7.1.2
   H(+) + alpha-D-glucose 6-phosphate(2-) + ADP <-> ATP + alpha-D-glucose  (intracellular)
   Genes: BAbS19_II09360

6. alpha-D-Glucose 6-phosphate phosphohydrolase, EC 3.1.3.9
   H2O + alpha-D-glucose 6-phosphate(2-) <-> phosphate + alpha-D-glucose  (intracellular)
   Genes: BAbS19_II09360

7. UDP-glucose:NAD+ 6-oxidoreductase, EC 1.1.1.22
   H2O + UDP-D-glucose(2-) + 2 NAD(+) <-> 3 H(+) + 2 NADH(2-) + UDP-alpha-D-glucuronate(3-)  (intracellular)
   Genes: BAbS19_II06470

8. ATP:D-fructose 6-phosphotransferase, EC 2.7.1.1, 2.7.1.4
   H(+) + ADP + beta-D-fructofuranose 6-phosphate(2-) <-> beta-D-fructofuranose + ATP  (intracellular)
   Genes: BAbS19_I01070

9. beta-D-Glucose 1-phosphate 1,6-phosphomutase, EC 5.4.2.6
   beta-D-glucose 1-phosphate(2-) <-> beta-D-glucose 6-phosphate(2-)  (intracellular)